bin12.mdl (vicru93/Community-scale-metabolic-modelling-in-AD): Transport
Organism: an organism or community that the file does not name
34 reactions and 120 genes.
The model file names no subsystems; reactions are grouped by the subsystem or pathway that their identifiers have in BiGG, VMH, KEGG or MetaCyc, so a group may be only a fragment of its pathway.

1. D-galactose transport via ABC system
   H2O [cytosol] + ATP [cytosol] + Galactose [extracellular space] => ADP [cytosol] + Phosphate [cytosol] + H+ [cytosol] + Galactose [cytosol]
   Genes: g_CALWZE01_s_.CDS.1854_mRNA and g_CALWZE01_s_.CDS.971 and g_CALWZE01_s_.CDS.974_mRNA and g_CALWZE01_s_.CDS.972 and g_CALWZE01_s_.CDS.971_mRNA and g_CALWZE01_s_.CDS.1854 and g_CALWZE01_s_.CDS.973_mRNA and g_CALWZE01_s_.CDS.973 and g_CALWZE01_s_.CDS.974 and g_CALWZE01_s_.CDS.972_mRNA
   Rhea 30012; MetaNetX MNXR100023

2. L-methionine R-oxide transport via ABC system
   H2O [cytosol] + ATP [cytosol] + L-methionine R-oxide [extracellular space] => ADP [cytosol] + Phosphate [cytosol] + H+ [cytosol] + L-methionine R-oxide [cytosol]
   Genes: g_CALWZE01_s_.CDS.1031_mRNA and g_CALWZE01_s_.CDS.1030 and g_CALWZE01_s_.CDS.1030_mRNA and g_CALWZE01_s_.CDS.1031
   MetaNetX MNXR101487

3. Lead (Pb+2) ABC transporter
   H2O [cytosol] + ATP [cytosol] + Pb [cytosol] => ADP [cytosol] + Phosphate [cytosol] + H+ [cytosol] + Pb [extracellular space]
   Genes: g_CALWZE01_s_.CDS.169 and g_CALWZE01_s_.CDS.127 and g_CALWZE01_s_.CDS.170 and g_CALWZE01_s_.CDS.1824
   MetaNetX MNXR136339

4. calcium efflux  via ABC system, EC 3.6.3.-, 3.6.3.8
   H2O [cytosol] + ATP [cytosol] + Ca2+ [cytosol] => ADP [cytosol] + Phosphate [cytosol] + Ca2+ [extracellular space] + H+ [cytosol]
   Genes: g_CALWZE01_s_.CDS.2197 and g_CALWZE01_s_.CDS.2197_mRNA
   MetaNetX MNXR96435

5. nonpolar-amino-acid-transporting ATPase, EC 3.6.3.22
   H2O [cytosol] + ATP [cytosol] + L-Leucine [extracellular space] => ADP [cytosol] + Phosphate [cytosol] + H+ [cytosol] + L-Leucine [cytosol]
   Genes: g_CALWZE01_s_.CDS.1350 and g_CALWZE01_s_.CDS.1236_mRNA and g_CALWZE01_s_.CDS.1349_mRNA and g_CALWZE01_s_.CDS.289 and g_CALWZE01_s_.CDS.292 and g_CALWZE01_s_.CDS.1080_mRNA and g_CALWZE01_s_.CDS.290_mRNA and g_CALWZE01_s_.CDS.1921 and g_CALWZE01_s_.CDS.1237_mRNA and g_CALWZE01_s_.CDS.1237 and g_CALWZE01_s_.CDS.184_mRNA and g_CALWZE01_s_.CDS.1238_mRNA and g_CALWZE01_s_.CDS.1920 and g_CALWZE01_s_.CDS.291_mRNA and g_CALWZE01_s_.CDS.2486_mRNA and g_CALWZE01_s_.CDS.1239 and g_CALWZE01_s_.CDS.1079 and g_CALWZE01_s_.CDS.1920_mRNA and g_CALWZE01_s_.CDS.1235_mRNA and g_CALWZE01_s_.CDS.288 and g_CALWZE01_s_.CDS.1076_mRNA and g_CALWZE01_s_.CDS.183_mRNA and g_CALWZE01_s_.CDS.290 and g_CALWZE01_s_.CDS.1236 and g_CALWZE01_s_.CDS.1350_mRNA and g_CALWZE01_s_.CDS.1349 and g_CALWZE01_s_.CDS.1921_mRNA and g_CALWZE01_s_.CDS.1239_mRNA and g_CALWZE01_s_.CDS.289_mRNA and g_CALWZE01_s_.CDS.183 and g_CALWZE01_s_.CDS.288_mRNA and g_CALWZE01_s_.CDS.1238 and g_CALWZE01_s_.CDS.1080 and g_CALWZE01_s_.CDS.292_mRNA and g_CALWZE01_s_.CDS.1918_mRNA and g_CALWZE01_s_.CDS.1078 and g_CALWZE01_s_.CDS.1235 and g_CALWZE01_s_.CDS.1918 and g_CALWZE01_s_.CDS.2486 and g_CALWZE01_s_.CDS.181_mRNA and g_CALWZE01_s_.CDS.1078_mRNA and g_CALWZE01_s_.CDS.291 and g_CALWZE01_s_.CDS.181 and g_CALWZE01_s_.CDS.182 and g_CALWZE01_s_.CDS.1077_mRNA and g_CALWZE01_s_.CDS.182_mRNA and g_CALWZE01_s_.CDS.1076 and g_CALWZE01_s_.CDS.184 and g_CALWZE01_s_.CDS.1079_mRNA and g_CALWZE01_s_.CDS.1077
   MetaNetX MNXR101054

6. chromate transport out via proton antiport, EC 2.A.51.-.-
   H+ [extracellular space] + chromate [cytosol] <=> H+ [cytosol] + chromate [extracellular space]
   Genes: g_CALWZE01_s_.CDS.352 and g_CALWZE01_s_.CDS.353_mRNA and g_CALWZE01_s_.CDS.353 and g_CALWZE01_s_.CDS.352_mRNA
   MetaNetX MNXR96913

7. Choline ABC transport
   H2O [cytosol] + ATP [cytosol] + Choline sulfate [extracellular space] => ADP [cytosol] + Phosphate [cytosol] + H+ [cytosol] + Choline sulfate [cytosol]
   Genes: g_CALWZE01_s_.CDS.1606 and g_CALWZE01_s_.CDS.1606_mRNA
   MetaNetX MNXR96706

8. zinc transport via ABC system, EC 3.A.1.15.-, 7.2.2.s
   H2O [cytosol] + ATP [cytosol] + Zn2+ [extracellular space] => ADP [cytosol] + Phosphate [cytosol] + Zn2+ [cytosol] + H+ [cytosol]
   Genes: g_CALWZE01_s_.CDS.2049_mRNA and g_CALWZE01_s_.CDS.2047 and g_CALWZE01_s_.CDS.2047_mRNA and g_CALWZE01_s_.CDS.2048 and g_CALWZE01_s_.CDS.2048_mRNA and g_CALWZE01_s_.CDS.2049
   Rhea 29796; MetaNetX MNXR105281

9. Zn2+:proton symport
   Zn2+ [extracellular space] + H+ [extracellular space] <=> Zn2+ [cytosol] + H+ [cytosol]
   Genes: g_CALWZE01_s_.CDS.75 and g_CALWZE01_s_.CDS.1178 and g_CALWZE01_s_.CDS.75_mRNA and g_CALWZE01_s_.CDS.1178_mRNA

10. choline transport via ABC system
   H2O [cytosol] + ATP [cytosol] + Choline [extracellular space] => ADP [cytosol] + Phosphate [cytosol] + H+ [cytosol] + Choline [cytosol]
   Genes: g_CALWZE01_s_.CDS.1606 and g_CALWZE01_s_.CDS.1606_mRNA
   MetaNetX MNXR96691

11. Gly-Cys ABC transporters, EC 3.A.1.5.-
   H2O [cytosol] + ATP [cytosol] + Gly-Cys [extracellular space] => ADP [cytosol] + Phosphate [cytosol] + H+ [cytosol] + Gly-Cys [cytosol]
   Genes: g_CALWZE01_s_.CDS.592 and g_CALWZE01_s_.CDS.593
   MetaNetX MNXR137158

12. riboflavin transport in via proton symport
   H+ [extracellular space] + Riboflavin [extracellular space] <=> H+ [cytosol] + Riboflavin [cytosol]
   Genes: g_CALWZE01_s_.CDS.191_mRNA and g_CALWZE01_s_.CDS.191
   MetaNetX MNXR104030

13. monosaccharide-transporting ATPase, EC 3.6.3.17
   H2O [cytosol] + ATP [cytosol] + Thyminose [extracellular space] => ADP [cytosol] + Phosphate [cytosol] + H+ [cytosol] + Thyminose [cytosol]
   Genes: g_CALWZE01_s_.CDS.249_mRNA and g_CALWZE01_s_.CDS.248 and g_CALWZE01_s_.CDS.1409_mRNA and g_CALWZE01_s_.CDS.1371_mRNA and g_CALWZE01_s_.CDS.248_mRNA and g_CALWZE01_s_.CDS.1409 and g_CALWZE01_s_.CDS.2200_mRNA and g_CALWZE01_s_.CDS.1371 and g_CALWZE01_s_.CDS.249 and g_CALWZE01_s_.CDS.2200
   MetaNetX MNXR138253

14. Maltose-ABC transport, EC 3.6.3.18, 3.6.3.19
   H2O [cytosol] + ATP [cytosol] + Maltose [extracellular space] => ADP [cytosol] + Phosphate [cytosol] + H+ [cytosol] + Maltose [cytosol]
   Genes: g_CALWZE01_s_.CDS.1082_mRNA and g_CALWZE01_s_.CDS.1082

15. Glycine betaine transport via ABC system, EC 3.A.1.12.-
   H2O [cytosol] + ATP [cytosol] + BET [extracellular space] => ADP [cytosol] + Phosphate [cytosol] + H+ [cytosol] + BET [cytosol]
   Genes: g_CALWZE01_s_.CDS.1618 and g_CALWZE01_s_.CDS.1618_mRNA and g_CALWZE01_s_.CDS.1605 and g_CALWZE01_s_.CDS.1605_mRNA
   MetaNetX MNXR100314

16. L-methionine S-oxide transport via ABC system
   H2O [cytosol] + ATP [cytosol] + L-Methionine S-oxide [extracellular space] => ADP [cytosol] + Phosphate [cytosol] + H+ [cytosol] + L-Methionine S-oxide [cytosol]
   Genes: g_CALWZE01_s_.CDS.1031_mRNA and g_CALWZE01_s_.CDS.1030 and g_CALWZE01_s_.CDS.1030_mRNA and g_CALWZE01_s_.CDS.1031
   MetaNetX MNXR101482

17. Carnitine-ABC transport
   H2O [cytosol] + ATP [cytosol] + Carnitine [extracellular space] => ADP [cytosol] + Phosphate [cytosol] + H+ [cytosol] + Carnitine [cytosol]
   Genes: g_CALWZE01_s_.CDS.1606 and g_CALWZE01_s_.CDS.1606_mRNA
   MetaNetX MNXR142133

18. nonpolar-amino-acid-transporting ATPase, EC 3.6.3.22
   H2O [cytosol] + ATP [cytosol] + L-Isoleucine [extracellular space] => ADP [cytosol] + Phosphate [cytosol] + H+ [cytosol] + L-Isoleucine [cytosol]
   Genes: g_CALWZE01_s_.CDS.1350 and g_CALWZE01_s_.CDS.1236_mRNA and g_CALWZE01_s_.CDS.1349_mRNA and g_CALWZE01_s_.CDS.289 and g_CALWZE01_s_.CDS.292 and g_CALWZE01_s_.CDS.1080_mRNA and g_CALWZE01_s_.CDS.290_mRNA and g_CALWZE01_s_.CDS.1921 and g_CALWZE01_s_.CDS.1237_mRNA and g_CALWZE01_s_.CDS.1237 and g_CALWZE01_s_.CDS.184_mRNA and g_CALWZE01_s_.CDS.1238_mRNA and g_CALWZE01_s_.CDS.1920 and g_CALWZE01_s_.CDS.291_mRNA and g_CALWZE01_s_.CDS.2486_mRNA and g_CALWZE01_s_.CDS.1239 and g_CALWZE01_s_.CDS.1079 and g_CALWZE01_s_.CDS.1920_mRNA and g_CALWZE01_s_.CDS.1235_mRNA and g_CALWZE01_s_.CDS.288 and g_CALWZE01_s_.CDS.1076_mRNA and g_CALWZE01_s_.CDS.183_mRNA and g_CALWZE01_s_.CDS.290 and g_CALWZE01_s_.CDS.1236 and g_CALWZE01_s_.CDS.1350_mRNA and g_CALWZE01_s_.CDS.1349 and g_CALWZE01_s_.CDS.1921_mRNA and g_CALWZE01_s_.CDS.1239_mRNA and g_CALWZE01_s_.CDS.289_mRNA and g_CALWZE01_s_.CDS.183 and g_CALWZE01_s_.CDS.288_mRNA and g_CALWZE01_s_.CDS.1238 and g_CALWZE01_s_.CDS.1080 and g_CALWZE01_s_.CDS.292_mRNA and g_CALWZE01_s_.CDS.1918_mRNA and g_CALWZE01_s_.CDS.1078 and g_CALWZE01_s_.CDS.1235 and g_CALWZE01_s_.CDS.1918 and g_CALWZE01_s_.CDS.2486 and g_CALWZE01_s_.CDS.181_mRNA and g_CALWZE01_s_.CDS.1078_mRNA and g_CALWZE01_s_.CDS.291 and g_CALWZE01_s_.CDS.181 and g_CALWZE01_s_.CDS.182 and g_CALWZE01_s_.CDS.1077_mRNA and g_CALWZE01_s_.CDS.182_mRNA and g_CALWZE01_s_.CDS.1076 and g_CALWZE01_s_.CDS.184 and g_CALWZE01_s_.CDS.1079_mRNA and g_CALWZE01_s_.CDS.1077
   MetaNetX MNXR100821

19. Biotin ABC transporter
   H2O [cytosol] + ATP [cytosol] + BIOT [extracellular space] => ADP [cytosol] + Phosphate [cytosol] + H+ [cytosol] + BIOT [cytosol]
   Genes: g_CALWZE01_s_.CDS.1330 and g_CALWZE01_s_.CDS.91 and g_CALWZE01_s_.CDS.1330_mRNA and g_CALWZE01_s_.CDS.91_mRNA
   MetaNetX MNXR134811

20. Vitamin ABC transport
   H2O [cytosol] + ATP [cytosol] + Vitamin B12 [extracellular space] => ADP [cytosol] + Phosphate [cytosol] + H+ [cytosol] + Vitamin B12 [cytosol]
   Genes: g_CALWZE01_s_.CDS.994 and g_CALWZE01_s_.CDS.992 and g_CALWZE01_s_.CDS.230 and g_CALWZE01_s_.CDS.993
   MetaNetX MNXR125940

21. nonpolar-amino-acid-transporting ATPase, EC 3.6.3.22
   H2O [cytosol] + ATP [cytosol] + L-Valine [extracellular space] => ADP [cytosol] + Phosphate [cytosol] + H+ [cytosol] + L-Valine [cytosol]
   Genes: g_CALWZE01_s_.CDS.1350 and g_CALWZE01_s_.CDS.1236_mRNA and g_CALWZE01_s_.CDS.1349_mRNA and g_CALWZE01_s_.CDS.289 and g_CALWZE01_s_.CDS.292 and g_CALWZE01_s_.CDS.1080_mRNA and g_CALWZE01_s_.CDS.290_mRNA and g_CALWZE01_s_.CDS.1921 and g_CALWZE01_s_.CDS.1237_mRNA and g_CALWZE01_s_.CDS.1237 and g_CALWZE01_s_.CDS.184_mRNA and g_CALWZE01_s_.CDS.1238_mRNA and g_CALWZE01_s_.CDS.1920 and g_CALWZE01_s_.CDS.291_mRNA and g_CALWZE01_s_.CDS.2486_mRNA and g_CALWZE01_s_.CDS.1239 and g_CALWZE01_s_.CDS.1079 and g_CALWZE01_s_.CDS.1920_mRNA and g_CALWZE01_s_.CDS.1235_mRNA and g_CALWZE01_s_.CDS.288 and g_CALWZE01_s_.CDS.1076_mRNA and g_CALWZE01_s_.CDS.183_mRNA and g_CALWZE01_s_.CDS.290 and g_CALWZE01_s_.CDS.1236 and g_CALWZE01_s_.CDS.1350_mRNA and g_CALWZE01_s_.CDS.1349 and g_CALWZE01_s_.CDS.1921_mRNA and g_CALWZE01_s_.CDS.1239_mRNA and g_CALWZE01_s_.CDS.289_mRNA and g_CALWZE01_s_.CDS.183 and g_CALWZE01_s_.CDS.288_mRNA and g_CALWZE01_s_.CDS.1238 and g_CALWZE01_s_.CDS.1080 and g_CALWZE01_s_.CDS.292_mRNA and g_CALWZE01_s_.CDS.1918_mRNA and g_CALWZE01_s_.CDS.1078 and g_CALWZE01_s_.CDS.1235 and g_CALWZE01_s_.CDS.1918 and g_CALWZE01_s_.CDS.2486 and g_CALWZE01_s_.CDS.181_mRNA and g_CALWZE01_s_.CDS.1078_mRNA and g_CALWZE01_s_.CDS.291 and g_CALWZE01_s_.CDS.181 and g_CALWZE01_s_.CDS.182 and g_CALWZE01_s_.CDS.1077_mRNA and g_CALWZE01_s_.CDS.182_mRNA and g_CALWZE01_s_.CDS.1076 and g_CALWZE01_s_.CDS.184 and g_CALWZE01_s_.CDS.1079_mRNA and g_CALWZE01_s_.CDS.1077
   MetaNetX MNXR105187

22. maltohexaose transport via ABC system (periplasm)
   H2O [cytosol] + ATP [cytosol] + Maltohexaose [extracellular space] => ADP [cytosol] + Phosphate [cytosol] + H+ [cytosol] + Maltohexaose [cytosol]
   Genes: g_CALWZE01_s_.CDS.1082_mRNA and g_CALWZE01_s_.CDS.1082
   MetaNetX MNXR138566

23. Tetrathionate transport in via proton symport
   H+ [extracellular space] + Tetrathionate [extracellular space] <=> H+ [cytosol] + Tetrathionate [cytosol]
   MetaNetX MNXR135015

24. ATP phosphohydrolase (ferric-ion-transporting), EC 3.6.3.30
   H2O [cytosol] + ATP [cytosol] + fe3 [extracellular space] => ADP [cytosol] + Phosphate [cytosol] + H+ [cytosol] + fe3 [cytosol]
   Rhea 12333; MetaNetX MNXR99525

25. TrnRxn_cpd03662
   n-Butanol [cytosol] <=> n-Butanol [extracellular space]

26. D-lactate transport via proton symport (periplasm)
   H+ [extracellular space] + D-Lactate [extracellular space] <=> H+ [cytosol] + D-Lactate [cytosol]
   MetaNetX MNXR97838

27. sulfate-transporting ATPase, EC 3.6.3.25
   H2O [cytosol] + ATP [cytosol] + Sulfate [extracellular space] => ADP [cytosol] + Phosphate [cytosol] + Sulfate [cytosol] + H+ [cytosol]

28. magnesium transport in/out via permease (no H+), EC 1.A.35.-.-
   Mg [extracellular space] => Mg [cytosol]
   MetaNetX MNXR101507

29. ABC-type manganese permease complex, EC 3.6.3.35
   H2O [cytosol] + ATP [cytosol] + Mn2+ [extracellular space] => ADP [cytosol] + Phosphate [cytosol] + Mn2+ [cytosol] + H+ [cytosol]
   Rhea 17366; MetaNetX MNXR101680

30. folate transport via proton simport
   H+ [extracellular space] + Folate [extracellular space] => H+ [cytosol] + Folate [cytosol]
   MetaNetX MNXR99612

31. Copper transport via ABC system
   H2O [cytosol] + ATP [cytosol] + Cu2+ [extracellular space] => ADP [cytosol] + Phosphate [cytosol] + Cu2+ [cytosol] + H+ [cytosol]
   Genes: g_CALWZE01_s_.CDS.169 and g_CALWZE01_s_.CDS.127 and g_CALWZE01_s_.CDS.170 and g_CALWZE01_s_.CDS.1824
   MetaNetX MNXR96952

32. Copper-transporting ATPase, EC 3.6.3.-, 3.6.3.4
   H2O [cytosol] + ATP [cytosol] + Cu2+ [cytosol] => ADP [cytosol] + Phosphate [cytosol] + Cu2+ [extracellular space] + H+ [cytosol]
   Genes: g_CALWZE01_s_.CDS.169 and g_CALWZE01_s_.CDS.127 and g_CALWZE01_s_.CDS.170 and g_CALWZE01_s_.CDS.1824
   MetaNetX MNXR96950

33. monosaccharide-transporting ATPase, EC 3.6.3.17
   H2O [cytosol] + ATP [cytosol] + D-Ribose [extracellular space] => ADP [cytosol] + Phosphate [cytosol] + H+ [cytosol] + D-Ribose [cytosol]
   Genes: g_CALWZE01_s_.CDS.1905_mRNA and g_CALWZE01_s_.CDS.249_mRNA and g_CALWZE01_s_.CDS.248 and g_CALWZE01_s_.CDS.1371 and g_CALWZE01_s_.CDS.247_mRNA and g_CALWZE01_s_.CDS.1905 and g_CALWZE01_s_.CDS.1372_mRNA and g_CALWZE01_s_.CDS.1409_mRNA and g_CALWZE01_s_.CDS.1372 and g_CALWZE01_s_.CDS.1371_mRNA and g_CALWZE01_s_.CDS.248_mRNA and g_CALWZE01_s_.CDS.1409 and g_CALWZE01_s_.CDS.2200_mRNA and g_CALWZE01_s_.CDS.247 and g_CALWZE01_s_.CDS.249 and g_CALWZE01_s_.CDS.2200
   MetaNetX MNXR104034

34. D-ribose transport out via ABC system, EC 3.A.1.2.-
   H2O [cytosol] + ATP [cytosol] + D-Ribose [cytosol] => ADP [cytosol] + Phosphate [cytosol] + H+ [cytosol] + D-Ribose [extracellular space]
   Genes: g_CALWZE01_s_.CDS.249_mRNA and g_CALWZE01_s_.CDS.248 and g_CALWZE01_s_.CDS.1409_mRNA and g_CALWZE01_s_.CDS.1371_mRNA and g_CALWZE01_s_.CDS.248_mRNA and g_CALWZE01_s_.CDS.1409 and g_CALWZE01_s_.CDS.2200_mRNA and g_CALWZE01_s_.CDS.1371 and g_CALWZE01_s_.CDS.249 and g_CALWZE01_s_.CDS.2200
   MetaNetX MNXR104035

Genes: g_CALWZE01_s_.CDS.1854_mRNA, g_CALWZE01_s_.CDS.971, g_CALWZE01_s_.CDS.974_mRNA, g_CALWZE01_s_.CDS.972, g_CALWZE01_s_.CDS.971_mRNA, g_CALWZE01_s_.CDS.1854, g_CALWZE01_s_.CDS.973_mRNA, g_CALWZE01_s_.CDS.973, g_CALWZE01_s_.CDS.974, g_CALWZE01_s_.CDS.972_mRNA, g_CALWZE01_s_.CDS.1031_mRNA, g_CALWZE01_s_.CDS.1030, g_CALWZE01_s_.CDS.1030_mRNA, g_CALWZE01_s_.CDS.1031, g_CALWZE01_s_.CDS.169, g_CALWZE01_s_.CDS.127, g_CALWZE01_s_.CDS.170, g_CALWZE01_s_.CDS.1824, g_CALWZE01_s_.CDS.2197, g_CALWZE01_s_.CDS.2197_mRNA, g_CALWZE01_s_.CDS.1350, g_CALWZE01_s_.CDS.1236_mRNA, g_CALWZE01_s_.CDS.1349_mRNA, g_CALWZE01_s_.CDS.289, g_CALWZE01_s_.CDS.292, g_CALWZE01_s_.CDS.1080_mRNA, g_CALWZE01_s_.CDS.290_mRNA, g_CALWZE01_s_.CDS.1921, g_CALWZE01_s_.CDS.1237_mRNA, g_CALWZE01_s_.CDS.1237, g_CALWZE01_s_.CDS.184_mRNA, g_CALWZE01_s_.CDS.1238_mRNA, g_CALWZE01_s_.CDS.1920, g_CALWZE01_s_.CDS.291_mRNA, g_CALWZE01_s_.CDS.2486_mRNA, g_CALWZE01_s_.CDS.1239, g_CALWZE01_s_.CDS.1079, g_CALWZE01_s_.CDS.1920_mRNA, g_CALWZE01_s_.CDS.1235_mRNA, g_CALWZE01_s_.CDS.288, g_CALWZE01_s_.CDS.1076_mRNA, g_CALWZE01_s_.CDS.183_mRNA, g_CALWZE01_s_.CDS.290, g_CALWZE01_s_.CDS.1236, g_CALWZE01_s_.CDS.1350_mRNA, g_CALWZE01_s_.CDS.1349, g_CALWZE01_s_.CDS.1921_mRNA, g_CALWZE01_s_.CDS.1239_mRNA, g_CALWZE01_s_.CDS.289_mRNA, g_CALWZE01_s_.CDS.183, g_CALWZE01_s_.CDS.288_mRNA, g_CALWZE01_s_.CDS.1238, g_CALWZE01_s_.CDS.1080, g_CALWZE01_s_.CDS.292_mRNA, g_CALWZE01_s_.CDS.1918_mRNA, g_CALWZE01_s_.CDS.1078, g_CALWZE01_s_.CDS.1235, g_CALWZE01_s_.CDS.1918, g_CALWZE01_s_.CDS.2486, g_CALWZE01_s_.CDS.181_mRNA, g_CALWZE01_s_.CDS.1078_mRNA, g_CALWZE01_s_.CDS.291, g_CALWZE01_s_.CDS.181, g_CALWZE01_s_.CDS.182, g_CALWZE01_s_.CDS.1077_mRNA, g_CALWZE01_s_.CDS.182_mRNA, g_CALWZE01_s_.CDS.1076, g_CALWZE01_s_.CDS.184, g_CALWZE01_s_.CDS.1079_mRNA, g_CALWZE01_s_.CDS.1077, g_CALWZE01_s_.CDS.352, g_CALWZE01_s_.CDS.353_mRNA, g_CALWZE01_s_.CDS.353, g_CALWZE01_s_.CDS.352_mRNA, g_CALWZE01_s_.CDS.1606, g_CALWZE01_s_.CDS.1606_mRNA, g_CALWZE01_s_.CDS.2049_mRNA, g_CALWZE01_s_.CDS.2047, g_CALWZE01_s_.CDS.2047_mRNA, g_CALWZE01_s_.CDS.2048, g_CALWZE01_s_.CDS.2048_mRNA, g_CALWZE01_s_.CDS.2049, g_CALWZE01_s_.CDS.592, g_CALWZE01_s_.CDS.593, g_CALWZE01_s_.CDS.191_mRNA, g_CALWZE01_s_.CDS.191, g_CALWZE01_s_.CDS.249_mRNA, g_CALWZE01_s_.CDS.248, g_CALWZE01_s_.CDS.1409_mRNA, g_CALWZE01_s_.CDS.1371_mRNA, g_CALWZE01_s_.CDS.248_mRNA, g_CALWZE01_s_.CDS.1409, g_CALWZE01_s_.CDS.2200_mRNA, g_CALWZE01_s_.CDS.1371, g_CALWZE01_s_.CDS.249, g_CALWZE01_s_.CDS.2200, g_CALWZE01_s_.CDS.1082_mRNA, g_CALWZE01_s_.CDS.1082, g_CALWZE01_s_.CDS.1618, g_CALWZE01_s_.CDS.1618_mRNA, g_CALWZE01_s_.CDS.1605, g_CALWZE01_s_.CDS.1605_mRNA, g_CALWZE01_s_.CDS.1905_mRNA, g_CALWZE01_s_.CDS.247_mRNA, g_CALWZE01_s_.CDS.1905, g_CALWZE01_s_.CDS.1372_mRNA, g_CALWZE01_s_.CDS.1372, g_CALWZE01_s_.CDS.247, g_CALWZE01_s_.CDS.1330, g_CALWZE01_s_.CDS.91, g_CALWZE01_s_.CDS.1330_mRNA, g_CALWZE01_s_.CDS.91_mRNA, g_CALWZE01_s_.CDS.994, g_CALWZE01_s_.CDS.992, g_CALWZE01_s_.CDS.230, g_CALWZE01_s_.CDS.993, g_CALWZE01_s_.CDS.75, g_CALWZE01_s_.CDS.1178, g_CALWZE01_s_.CDS.75_mRNA, g_CALWZE01_s_.CDS.1178_mRNA